MGYG000315127.gff (ParkinsonLab/ChickenGIT_modeling): pyrimidine deoxyribonucleosides degradation
Organism: an organism or community that the file does not name
9 reactions and 2 genes.

- Phosphate + Thymidine ⇌ Thymine + deoxyribose-1-phosphate in the cytosol. thymidine:phosphate deoxy-alpha-D-ribosyltransferase (EC 2.4.2.2, 2.4.2.4), encoded by MGYG000315127_21_5260_4088.
- Phosphate + Deoxyguanosine ⇌ Guanine + deoxyribose-1-phosphate in the cytosol. Deoxyguanosine:orthophosphate ribosyltransferase (EC 2.4.2.2, 2.4.2.4), encoded by MGYG000315127_21_5260_4088 or MGYG000315127_54_3338_2640.
- Phosphate + Deoxyuridine ⇌ Uracil + deoxyribose-1-phosphate in the cytosol. deoxyuridine:orthophosphate 2-deoxy-D-ribosyltransferase (EC 2.4.2.2, 2.4.2.4), encoded by MGYG000315127_21_5260_4088 or MGYG000315127_54_3338_2640.
- Phosphate + Uridine ⇌ Ribose 1-phosphate + Uracil in the cytosol. Uridine:phosphate alpha-D-ribosyltransferase (EC 2.4.2.2, 2.4.2.3), encoded by MGYG000315127_21_5260_4088.
- Phosphate + Cytidine ⇌ Ribose 1-phosphate + Cytosine in the cytosol. Cytidine:orthophosphate alpha-D-ribosyltransferase (EC 2.4.2.3, 2.4.2.2), encoded by MGYG000315127_21_5260_4088.
- Phosphate + Deoxyinosine ⇌ HYXN + deoxyribose-1-phosphate in the cytosol. Deoxyinosine:orthophosphate ribosyltransferase (EC 2.4.2.2, 2.4.2.4), encoded by MGYG000315127_21_5260_4088 or MGYG000315127_54_3338_2640.
- deoxyribose-1-phosphate + 5-FU ⇌ Phosphate + Floxuridine in the cytosol. 5-fluorodeoxyuridine:phosphate deoxy-alpha-D-ribosyltransferase (EC 2.4.2.2, 2.4.2.4), encoded by MGYG000315127_21_5260_4088.
- Phosphate + N-D-Ribosylpyrimidine → H+ + Ribose 1-phosphate + Pyrimidine in the cytosol. Pyrimidine-nucleoside:orthophosphate alpha-D-ribosyltransferase (EC 2.4.2.3, 2.4.2.2), encoded by MGYG000315127_21_5260_4088.
- Phosphate + Doxifluridine ⇌ 5-FU + 5-Deoxyribose-1-phosphate in the cytosol. 5'-deoxy-5-fluorouridine:phosphate deoxy-alpha-D-ribosyltransferase (EC 2.4.2.2, 2.4.2.4), encoded by MGYG000315127_21_5260_4088.

Genes: MGYG000315127_21_5260_4088, MGYG000315127_54_3338_2640